Alternate Carbon Metabolism in an organism or community that the file does not name
Subsystem of E. coli iJR904 (bioasp/meneco-pp), a genome-scale metabolic model of an organism or community that the file does not name. It holds 71 reactions.
The model file names no subsystems; reactions are grouped by the subsystem or pathway that their identifiers have in BiGG, VMH, KEGG or MetaCyc, so a group may be only a fragment of its pathway.

1. S-Propane-1,2-diol facilitated transport (12PPDt)
   (S)-Propane-1,2-diol [extraorganism] ⇌ (S)-Propane-1,2-diol [cytosol]

2. Lacaldehyde reductase (S-propane-1,2-diol forming) (LCARS), EC 1.1.1.77
   H+ + lald-L + Nicotinamide adenine dinucleotide - reduced ⇌ (S)-Propane-1,2-diol + Nicotinamide adenine dinucleotide  (cytosol)

3. 2-dehydro-D-gluconate reductase (NADPH) (2DGLCNRy), EC 1.1.1.215
   2-Dehydro-D-gluconate + H+ + Nicotinamide adenine dinucleotide phosphate - reduced → Nicotinamide adenine dinucleotide phosphate + D-Gluconate  (cytosol)

4. Gluconokinase (GNK), EC 2.7.1.12
   ATP C10H12N5O13P3 + D-Gluconate → ADP C10H12N5O10P2 + H+ + 6-Phospho-D-gluconate  (cytosol)

5. 2-dehydro-L-gulonate reductase (NADH) (2DGULRx)
   2-Dehydro-L-gulonate + H+ + Nicotinamide adenine dinucleotide - reduced → idon-L + Nicotinamide adenine dinucleotide  (cytosol)

6. 2-dehydro-L-gulonate reductase (NADPH) (2DGULRy)
   2-Dehydro-L-gulonate + H+ + Nicotinamide adenine dinucleotide phosphate - reduced → Nicotinamide adenine dinucleotide phosphate + idon-L  (cytosol)

7. 3-(3-hydroxy-phenyl)propionate hydroxylase (3HPPPNH), EC 1.14.13.127
   3-(3-hydroxy-phenyl)propionate + H+ + Nicotinamide adenine dinucleotide - reduced + O2 → H2O + Nicotinamide adenine dinucleotide + 3-(2,3-Dihydroxyphenyl)propanoate  (cytosol)

8. 2,3-dihydroxypheylpropionate 1,2-dioxygenase (HPPPNDO), EC 1.13.11.16
   3-(2,3-Dihydroxyphenyl)propanoate + O2 → 2-Hydroxy-6-oxonona-2,4-diene-1,9-dioate  (cytosol)

9. 2-hydroxy-6-ketonona-2,4-dienedioic acid hydrolase (HKNDDH), EC 3.7.1.14
   H2O + 2-Hydroxy-6-oxonona-2,4-diene-1,9-dioate → Succinate + 2 H+ + 2-Oxopent-4-enoate  (cytosol)

10. 2-oxopent-4-enoate hydratase (OP4ENH), EC 4.2.1.80
   H2O + 2-Oxopent-4-enoate → 4-Hydroxy-2-oxopentanoate  (cytosol)

11. 4-hydroxy-2-oxopentanoate aldolase (HOPNTAL), EC 4.1.2, 4.1.2.n4, 4.1.3.39
   4-Hydroxy-2-oxopentanoate → Pyruvate + Acetaldehyde  (cytosol)

12. Arabinose-5-phosphate isomerase (A5PISO), EC 5.3.1.13
   ru5p-D ⇌ D-Arabinose 5-phosphate  (cytosol)

13. Acetyl-CoA:acetoacetyl-CoA transferase (ACACCT), EC 2.8.3.8, 2.8.3.9
   Acetoacetate + Acetyl-CoA → Acetate + Acetoacetyl-CoA  (cytosol)

14. N-acetylglucosamine-6-phosphate deacetylase (AGDC), EC 3.5.1.25
   N-Acetyl-D-glucosamine 6-phosphate + H2O → Acetate + D-Glucosamine 6-phosphate  (cytosol)

15. Glucosamine-6-phosphate deaminase (G6PDA), EC 3.5.99.6
   D-Glucosamine 6-phosphate + H2O → Ammonium + D-Fructose 6-phosphate  (cytosol)

16. Mannitol-1-phosphate 5-dehydrogenase (M1PD), EC 1.1.1.17
   D-Mannitol 1-phosphate + Nicotinamide adenine dinucleotide ⇌ H+ + D-Fructose 6-phosphate + Nicotinamide adenine dinucleotide - reduced  (cytosol)

17. Altronate hydrolase (ALTRH), EC 4.2.1.7
   D-Altronate → 2-Dehydro-3-deoxy-D-gluconate + H2O  (cytosol)

18. 2-dehydro-3-deoxygluconokinase (DDGLK), EC 2.7.1.178, 2.7.1.45
   2-Dehydro-3-deoxy-D-gluconate + ATP C10H12N5O13P3 → ADP C10H12N5O10P2 + 2-Dehydro-3-deoxy-D-gluconate 6-phosphate + H+  (cytosol)

19. L-arabinose isomerase (ARAI), EC 5.3.1.4, 5.3.1.5
   arab-L ⇌ rbl-L  (cytosol)

20. L-ribulokinase (L-ribulose) (RBK_L1), EC 2.7.1.16
   ATP C10H12N5O13P3 + rbl-L → ADP C10H12N5O10P2 + H+ + ru5p-L  (cytosol)

21. L-ribulose-phosphate 4-epimerase (RBP4E), EC 5.1.3.4
   ru5p-L ⇌ xu5p-D  (cytosol)

22. 2,5-diketo-D-gluconate reductase (NADH) (DKGLCNR2x)
   2,5-diketo-D-gluconate + H+ + Nicotinamide adenine dinucleotide - reduced → 5-Dehydro-D-gluconate + Nicotinamide adenine dinucleotide  (cytosol)

23. L-indonate 5-dehydrogenase (NADP) (IDOND2), EC 1.1.1.264
   5-Dehydro-D-gluconate + H+ + Nicotinamide adenine dinucleotide phosphate - reduced → Nicotinamide adenine dinucleotide phosphate + idon-L  (cytosol)

24. 2,5-diketo-D-gluconate reductase (NADPH) (DKGLCNR2y), EC 1.1.1, 1.1.1.215
   2,5-diketo-D-gluconate + H+ + Nicotinamide adenine dinucleotide phosphate - reduced → 5-Dehydro-D-gluconate + Nicotinamide adenine dinucleotide phosphate  (cytosol)

25. 2,3 dioxo-L-gulonate reductase (DOGULNR), EC 1.1.1.130
   2,3-Dioxo-L-gulonate + H+ + Nicotinamide adenine dinucleotide - reduced → 3-Dehydro-L-gulonate + Nicotinamide adenine dinucleotide  (cytosol)

26. Deoxyribose-phosphate aldolase (DRPA), EC 4.1.2.4
   2-Deoxy-D-ribose 5-phosphate → Acetaldehyde + Glyceraldehyde 3-phosphate  (cytosol)

27. Tagatose-bisphosphate aldolase (TGBPA), EC 4.1.2.40
   tagdp-D ⇌ Glyceraldehyde 3-phosphate + Dihydroxyacetone phosphate  (cytosol)

28. L-fuculose 1-phosphate aldolase (FCLPA), EC 4.1.2.17
   L-Fuculose 1-phosphate ⇌ lald-L + Dihydroxyacetone phosphate  (cytosol)

29. Glycerol-3-phosphate dehydrogenase (NADP) (G3PD2), EC 1.1.1.94
   Glycerol 3-phosphate + Nicotinamide adenine dinucleotide phosphate ⇌ H+ + Nicotinamide adenine dinucleotide phosphate - reduced + Dihydroxyacetone phosphate  (cytosol)

30. Lactaldehyde dehydrogenase (LCADi), EC 1.2.1.22
   H2O + lald-L + Nicotinamide adenine dinucleotide → 2 H+ + lac-L + Nicotinamide adenine dinucleotide - reduced  (cytosol)

31. Fatty acid oxidation (Butanoyl-CoA ) (FAO4)
   Butanoyl-CoA + Flavin adenine dinucleotide oxidized + H2O + Nicotinamide adenine dinucleotide → H+ + Flavin adenine dinucleotide reduced + Acetoacetyl-CoA + Nicotinamide adenine dinucleotide - reduced  (cytosol)

32. L-fucose isomerase (FCI), EC 5.3.1.3
   fuc-L ⇌ fcl-L  (cytosol)

33. Fructose-1-phosphate kinase (FRUK), EC 2.7.1.56
   ATP C10H12N5O13P3 + D-Fructose 1-phosphate → ADP C10H12N5O10P2 + H+ + D-Fructose 1,6-bisphosphate  (cytosol)

34. Galactarate dehydratase (GALCTD), EC 4.2.1.42
   galct-D → H2O + 5-Dehydro-4-deoxy-D-glucarate  (cytosol)

35. A-galactosidase (melibiose) (GALS3), EC 3.2.1.22
   H2O + Melibiose C12H22O11 → D-Galactose + glc-D  (cytosol)

36. Galactokinase (GALKr), EC 2.7.1.6
   ATP C10H12N5O13P3 + D-Galactose ⇌ ADP C10H12N5O10P2 + H+ + Alpha-D-Galactose 1-phosphate  (cytosol)

37. Galactitol-1-phosphate dehydrogenase (GLTPD), EC 1.1.1.251, 1.1.1.
   Galactitol 1-phosphate + Nicotinamide adenine dinucleotide ⇌ H+ + tag6p-D + Nicotinamide adenine dinucleotide - reduced  (cytosol)

38. Glycerol dehydrogenase (GLYCDx), EC 1.1.1.6
   Glycerol + Nicotinamide adenine dinucleotide → H+ + Dihydroxyacetone + Nicotinamide adenine dinucleotide - reduced  (cytosol)

39. Glycolate oxidase (GLYCTO2)
   Glycolate C2H3O3 + Ubiquinone-8 → Glyoxylate + Ubiquinol-8  (cytosol)

40. Glycolate oxidase (GLYCTO3)
   Glycolate C2H3O3 + Menaquinone 8 → Menaquinol 8 + Glyoxylate  (cytosol)

41. Glycerol kinase (GLYK), EC 2.7.1.30
   ATP C10H12N5O13P3 + Glycerol → ADP C10H12N5O10P2 + H+ + Glycerol 3-phosphate  (cytosol)

42. Glucuronate isomerase (D-glucuronate) (GUI1), EC 5.3.1.12
   D-Glucuronate ⇌ D-Fructuronate  (cytosol)

43. Mannonate oxidoreductase (MANAO), EC 1.1.1.57
   D-Mannonate + Nicotinamide adenine dinucleotide ⇌ H+ + D-Fructuronate + Nicotinamide adenine dinucleotide - reduced  (cytosol)

44. 2-hydroxy-6-ketononotrienedioate hydrolase (HKNTDH), EC 3.7.1.14
   H2O + 2-hydroxy-6-ketononatrienedioate → 2 H+ + 2-Oxopent-4-enoate + Fumarate  (cytosol)

45. Hydroxypyruvate isomerase (HPYRI), EC 5.3.1.22
   Hydroxypyruvate ⇌ 2-Hydroxy-3-oxopropanoate  (cytosol)

46. Hydroxypyruvate reductase (NADH) (HPYRRx), EC 1.1.1.26, 1.1.1.29, 1.1.1.81
   H+ + Hydroxypyruvate + Nicotinamide adenine dinucleotide - reduced → Nicotinamide adenine dinucleotide + (R)-Glycerate  (cytosol)

47. Hydroxypyruvate reductase (NADPH) (HPYRRy), EC 1.1.1, 1.1.1.79, 1.1.1.81
   H+ + Hydroxypyruvate + Nicotinamide adenine dinucleotide phosphate - reduced → Nicotinamide adenine dinucleotide phosphate + (R)-Glycerate  (cytosol)

48. B-galactosidase (LACZ), EC 3.2.1.108, 3.2.1.23
   H2O + Lactose C12H22O11 → D-Galactose + glc-D  (cytosol)

49. Methylmalonyl-CoA epimerase (MME), EC 5.1.99.1
   (R)-Methylmalonyl-CoA ⇌ (S)-Methylmalonyl-CoA  (cytosol)

50. Methylmalonyl-CoA decarboxylase (MMCD), EC 4.1.1.41, 4.1.1.9
   H+ + (S)-Methylmalonyl-CoA → CO2 + Propanoyl-CoA  (cytosol)

51. 2-methylcitrate synthase (MCITS), EC 2.3.3.5
   H2O + Oxaloacetate + Propanoyl-CoA → H+ + 2-Methylcitrate + Coenzyme A  (cytosol)

52. 2-methylcitrate dehydratase (MCITD), EC 4.2.1.79
   2-Methylcitrate → H2O + Cis-2-Methylaconitate  (cytosol)

53. Phosphate acetyltransferase (PTA2), EC 2.3.1.222, 2.3.1.8
   Phosphate + Propanoyl-CoA → Propanoyl phosphate + Coenzyme A  (cytosol)

54. Phenylacetate-CoA ligase (PACCOAL), EC 6.2.1.30
   ATP C10H12N5O13P3 + Coenzyme A + Phenylacetic acid → Diphosphate + AMP C10H12N5O7P + Phenylacetyl-CoA  (cytosol)

55. Phosphomannomutase (PMANM), EC 5.4.2.8
   D-Mannose 1-phosphate ⇌ D-Mannose 6-phosphate  (cytosol)

56. Phosphopentomutase (PPM), EC 5.4.2, 5.4.2.2, 5.4.2.7
   Alpha-D-Ribose 1-phosphate ⇌ Alpha-D-Ribose 5-phosphate  (cytosol)

57. Rhamnulokinase (RMK), EC 2.7.1.5
   ATP C10H12N5O13P3 + L-Rhamnulose → ADP C10H12N5O10P2 + H+ + L-Rhamnulose 1-phosphate  (cytosol)

58. Tagaturonate reductase (TAGURr), EC 1.1.1.58
   D-Altronate + Nicotinamide adenine dinucleotide ⇌ H+ + D-Tagaturonate + Nicotinamide adenine dinucleotide - reduced  (cytosol)

59. L(+)-tartrate dehydratase (TARTD), EC 4.2.1.32
   tartr-L → H2O + Oxaloacetate  (cytosol)

60. Trehalose-6-phosphate hydrolase (TRE6PH), EC 3.2.1.122, 3.2.1.93
   H2O + Alpha,alpha'-Trehalose 6-phosphate → D-Glucose 6-phosphate + glc-D  (cytosol)

61. Phosphoglucomutase (PGMT), EC 5.4.2.2, 5.4.2.5, 5.4.2.8
   D-Glucose 1-phosphate ⇌ D-Glucose 6-phosphate  (cytosol)

62. Trehalose-phosphatase (TRE6PP), EC 3.1.3.12
   H2O + Alpha,alpha'-Trehalose 6-phosphate → Phosphate + Trehalose  (cytosol)

63. Alpha,alpha-trehalase (TREH), EC 3.2.1.28
   H2O + Trehalose → 2 glc-D  (cytosol)

64. UDPglucose 4-epimerase (UDPG4E), EC 5.1.3.2
   UDPglucose ⇌ UDPgalactose  (cytosol)

65. L-xylulose 5-phosphate 3-epimerase (X5PL3E), EC 5.-.-.-, 5.1.3.22
   xu5p-L → ru5p-L  (cytosol)

66. Amylomaltase (maltohexaose) (AMALT4), EC 2.4.1.25
   Maltose C12H22O11 + Maltohexaose → glc-D + Maltoheptaose  (cytosol)

67. Maltodextrin phosphorylase (maltoheptaose) (MLTP3), EC 2.4.1.1
   Maltoheptaose + Phosphate ⇌ Maltohexaose + D-Glucose 1-phosphate  (cytosol)

68. Maltodextrin phosphorylase (maltopentaose) (MLTP1), EC 2.4.1.1
   Maltopentaose + Phosphate ⇌ D-Glucose 1-phosphate + Maltotetraose  (cytosol)

69. Maltodextrin phosphorylase (maltohexaose) (MLTP2), EC 2.4.1.1
   Maltohexaose + Phosphate ⇌ D-Glucose 1-phosphate + Maltopentaose  (cytosol)

70. Maltodextrin glucosidase (maltotetraose) (MLTG2)
   H2O + Maltotetraose → Maltotriose C18H32O16 + glc-D  (cytosol)

71. Maltodextrin glucosidase (maltohexaose) (MLTG4), EC 3.2.1.20
   H2O + Maltohexaose → glc-D + Maltopentaose  (cytosol)